Organism: Escherichia coli 536
Category: Metabolite Pathway / Metabolic
Propagated by homology from SMP0002073

Summary
The pathway begins with the introduction of deoxycytidine into the cytosol, either through a nupG symporter or a nupC symporter. Once inside it is deaminated when reacting with a water molecule, a hydrogen ion and a deoxycytidine deaminase resulting in the release of an ammonium and a deoxyuridine. Deoxyuridine can also be imported through a nupG symporter or a nupC symporter. Deoxyuridine can react with an ATP through a deoxyuridine kinase resulting in the release of a ADP , a hydrogen ion and a dUMP. Deoxyuridine can also react with a phosphate through a uracil phosphorylase resulting in the release of a uracil and a deoxy-alpha-D-ribose 1-phosphate. This compound in turn reacts with a thymine through a thymidine phosphorylase resulting in the release of a phosphate and a thymidine. Thymidine in turn reacts with an ATP through a thymidine kinase resulting in a release of an ADP, a hydrogen ion and a dTMP

References
PMID 2060797, PMID 2041474, PMID 7773397, PMID 7610040, PMID 9278503, PMID 16738553, PMID 2575702, PMID 1567863, PMID 8022285, PMID 9205837, PMID 3311747

Pathway: Salvage Pathways of Pyrimidine Deoxyribonucleotides (SMP0501456)